Lysine metabolism in Bacteroides sp 2 1 22
Subsystem of AGORA2 Bacteroides sp 2 1 22, a genome-scale metabolic model of Bacteroides sp 2 1 22, version 2.01. It holds 9 reactions and 12 genes.

1. 4-hydroxy-tetrahydrodipicolinate synthase
   L-Aspartate 4-semialdehyde + Pyruvate ⇌ 4-hydroxy-tetrahydrodipicolinate + H2O + H+  (cytosol)
   Genes: 469588.3.1203.peg or 469588.3.783.peg

2. 4-hydroxy-tetrahydrodipicolinate reductase
   4-hydroxy-tetrahydrodipicolinate + H+ + NADH ⇌ H2O + NAD+ + 2,3,4,5-Tetrahydrodipicolinate  (cytosol)
   Genes: 469588.3.322.peg

3. L,L-diaminopimelate aminotransferase, EC 2.6.1.83
   LL-2,6-Diaminoheptanedioate + 2-Oxoglutarate ⇌ L-glutamate + H2O + H+ + 2,3,4,5-Tetrahydrodipicolinate  (cytosol)
   Genes: 469588.3.peg.1823

4. N-acetyl-L,L-diaminopimelate deacetylase, EC 3.5.1.47
   H2O + N6-Acetyl-LL-2,6-diaminoheptanedioate ⇌ LL-2,6-Diaminoheptanedioate + Acetate  (cytosol)
   Genes: 469588.3.1824_17.peg

5. diaminopimelate epimerase, EC 5.1.1.7
   LL-2,6-Diaminoheptanedioate ⇌ meso-2,6-Diaminoheptanedioate  (cytosol)
   Genes: 469588.3.1655.peg

6. dihydrodipicolinate synthase, EC 4.3.3.7
   L-Aspartate 4-semialdehyde + Pyruvate → 2,3-Dihydrodipicolinate + 2 H2O + H+  (cytosol)
   Genes: 469588.3.peg.1203 or 469588.3.peg.3926 or 469588.3.peg.783

7. dihydrodipicolinate reductase (NADPH), EC 1.3.1.26
   2,3-Dihydrodipicolinate + H+ + NADPH → NADP+ + 2,3,4,5-Tetrahydrodipicolinate  (cytosol)
   Genes: 469588.3.peg.322

8. L-2-Amino-6-oxopimelate conversion to 2,3,4,5-Tetrahydrodipicolinate (spontaneous)
   L-2-Amino-6-oxopimelate → H2O + H+ + 2,3,4,5-Tetrahydrodipicolinate  (cytosol)
   Genes: 469588.3.1823_12.peg

9. Lysine 2,3-aminomutase (EC 5.4.3.2)
   L-lysine ⇌ (3S)-3,6-Diaminohexanoate  (cytosol)
   Genes: 469588.3.peg.3726